AGORA2 Staphylococcus aureus subsp aureus Mu50: Arginine and proline metabolism
Organism: Staphylococcus aureus subsp aureus Mu50
24 reactions and 26 genes.

1. 5-deoxyadenosine nuclosidase (5DOAN)
   5-Deoxyadenosine + H2O -> 5-deoxyribose + Adenine  (cytosol)

2. acetylornithine transaminase (ACOTA), EC 2.6.1.11
   N(2)-acetyl-L-ornithine + 2-Oxoglutarate <-> 2-acetamido-5-oxopentanoate + L-glutamate  (cytosol)
   Genes: 158878.14.185_7.peg or 158878.14.195_7.peg

3. ornithine transacetylase (ORNTAC), EC 2.3.1.35
   N(2)-acetyl-L-ornithine + L-glutamate <-> N-acetyl-L-glutamate(2-) + Ornithine  (cytosol)
   Genes: 158878.14.2078_17.peg

4. acetylglutamate kinase (ACGK), EC 2.7.2.8
   N-acetyl-L-glutamate(2-) + ATP -> N-acetyl-L-gamma-glutamyl phosphate(3-) + ADP  (cytosol)
   Genes: 158878.14.184_19_1.peg

5. ornithine transaminase (ORNTA), EC 2.6.1.13
   2-Oxoglutarate + Ornithine -> L-Glutamate 5-semialdehyde + L-glutamate  (cytosol)
   Genes: SAV_RS01070

6. Adenosylmethionine Decarboxylase (ADMDC), EC 4.1.1.50
   S-Adenosyl-L-methionine + H+ -> S-Adenosylmethioninamine + CO2  (cytosol)

7. allophanate hydrolase (ALPHNH), EC 3.5.1.54
   Allophanate + H2O + 3 H+ -> 2 CO2 + 2 Ammonium  (cytosol)
   Genes: (SAV_RS08645 or SAV_RS03935) and (SAV_RS03930 or SAV_RS08650)

8. amidase (AMID), EC 3.5.1.4
   4-Guanidinobutanamide + H2O -> 4-Guanidinobutanoate + Ammonium  (cytosol)
   Genes: SAV_RS11105

9. amidase (AMID2), EC 3.5.1.4
   H2O + 2-Phenylacetamide -> Ammonium + phenylacetate  (cytosol)
   Genes: SAV_RS11105

10. amidase (AMID4), EC 3.5.1.4
   Acetamide + H2O -> Acetate + Ammonium  (cytosol)
   Genes: SAV_RS11105

11. amidase (AMID5), EC 3.5.1.4
   Acrylamide + H2O -> acrylate + Ammonium  (cytosol)
   Genes: SAV_RS11105

12. Arginine deiminase (ARGDA), EC 3.5.3.6
   L-arginine + H2O -> L-citrulline + Ammonium  (cytosol)
   Genes: SAV_RS14400

13. arginine decarboxylase (ARGDC), EC 4.1.1.19
   L-arginine + H+ -> agmatinium(2+) + CO2  (cytosol)
   Genes: SAV_RS02635

14. agmatinase (AGMT), EC 3.5.3.11
   agmatinium(2+) + H2O -> Putrescine + Urea  (cytosol)

15. urease (UREA), EC 3.5.1.5
   H2O + 2 H+ + Urea -> CO2 + 2 Ammonium  (cytosol)
   Genes: (SAV_RS12485 and SAV_RS12475 and SAV_RS12480) or (SAV_RS12495 and SAV_RS12490 and SAV_RS12500 and SAV_RS12505)

16. Carbamate kinase (CBMKr), EC 2.7.2.2
   ATP + CO2 + Ammonium <-> ADP + Carbamoyl phosphate + 2 H+  (cytosol)
   Genes: SAV_RS14385 or SAV_RS06310

17. L-Erythro-4-Hydroxyglutamate:2-Oxoglutarate Aminotransferase (EHGLAT), EC 2.6.1.1
   2-Oxoglutarate + erythro-4-hydroxy-L-glutamate(1-) -> 4-hydroxy-2-oxoglutarate(2-) + L-glutamate  (cytosol)
   Genes: SAV_RS10605

18. methylthioadenosine nucleosidase (MTAN), EC 3.2.2.16
   5-Methylthioadenosine + H2O -> 5-Methylthio-D-ribose + Adenine  (cytosol)
   Genes: SAV_RS08595 and SAV_RS08595

19. Nitric Oxide Synthase (Intermediate Forming) (NOS1), EC 1.14.13.39
   L-arginine + H+ + NADPH + O2 -> H2O + NADP+ + N-(omega)-Hydroxyarginine  (cytosol)
   Genes: SAV_RS10485

20. N-(omega)-Hydroxyarginine,NADPH:oxygen oxidoreductase (nitric-oxide-forming) (NWHARGOX), EC 1.14.13.165
   NADPH + 2 N-(omega)-Hydroxyarginine + 2 O2 -> 2 L-citrulline + 2 H2O + H+ + NADP+ + 2 Nitric oxide  (cytosol)
   Genes: SAV_RS10485

21. L-ProlineNADP+ 5-oxidoreductase (P5CRyr), EC 1.5.1.2
   NADP+ + L-proline <-> 1-Pyrroline-5-carboxylate + 2 H+ + NADPH  (cytosol)
   Genes: SAV_RS08105

22. L-ProlineNAD+ 5-Oxidoreductase (PRO1x), EC 1.5.1.2, 1.5.99.8
   NAD+ + L-proline -> 1-Pyrroline-5-carboxylate + 2 H+ + NADH  (cytosol)
   Genes: SAV_RS08105

23. Proline Dehydrogenase (PROD2), EC 1.5.-.-, 1.5.99.8
   FAD + L-proline -> 1-Pyrroline-5-carboxylate + FADH2 + H+  (cytosol)
   Genes: SAV_RS09490

24. Proline dehydrogenase (trans-4-Hydroxy-L-proline) (PROD3), EC 1.5.99.8
   trans-4-hydroxy-L-proline + FAD <-> L-1-Pyrroline-3-hydroxy-5-carboxylate + FADH2 + H+  (cytosol)
   Genes: SAV_RS09490

Genes: 158878.14.184_19_1.peg, 158878.14.185_7.peg, 158878.14.195_7.peg, SAV_RS08645, SAV_RS03935, SAV_RS03930, SAV_RS08650, SAV_RS11105, SAV_RS14400, SAV_RS02635, SAV_RS14385, SAV_RS06310, SAV_RS10605, SAV_RS08595, SAV_RS10485, SAV_RS01070, 158878.14.2078_17.peg, SAV_RS08105, SAV_RS09490, SAV_RS12485, SAV_RS12475, SAV_RS12480, SAV_RS12495, SAV_RS12490, SAV_RS12500, SAV_RS12505